Glycerolipid metabolism - Ralstonia solanacearum Po82
KEGG pathway rsn00561
Organism: Ralstonia solanacearum Po82 (Prokaryotes > Bacteria > Betaproteobacteria > Ralstonia)
Projected from a reference pathway through KEGG orthologs, so not all of it need apply to this organism.
Class: Metabolism > Lipid metabolism

## Reactions
- 1-Acyl-sn-glycerol 3-phosphate => Phosphatidate. Phosphatidate + CoA <=> 1-Acyl-sn-glycerol 3-phosphate + Acyl-CoA (R02241, EC 2.3.1.51). Catalysed by 1-acyl-sn-glycerol-3-phosphate acyltransferase: RSPO_c02868, RSPO_c02690.
- Glycerol => sn-Glycerol 3-phosphate. ATP + Glycerol <=> ADP + sn-Glycerol 3-phosphate (R00847, EC 2.7.1.30). Catalysed by glycerol kinase: glpK (RSPO_c00444).
- Acyl phosphate + sn-Glycerol 3-phosphate => 1-Acyl-sn-glycerol 3-phosphate. Acyl phosphate + sn-Glycerol 3-phosphate <=> 1-Acyl-sn-glycerol 3-phosphate + Orthophosphate (R12241, EC 2.3.1.275). Catalysed by acyl phosphate:glycerol-3-phosphate acyltransferase: plsY (RSPO_c00905).
- 1,2-Diacyl-sn-glycerol => Phosphatidate. ATP + 1,2-Diacyl-sn-glycerol <=> ADP + Phosphatidate (R02240, EC 2.7.1.107). Catalysed by diacylglycerol kinase (ATP): dgkA (RSPO_c01347).
- 1,2-Diacyl-sn-glycerol => 1,2-Diacyl-3-alpha-D-glucosyl-sn-glycerol. UDP-glucose + 1,2-Diacyl-sn-glycerol <=> UDP + 1,2-Diacyl-3-alpha-D-glucosyl-sn-glycerol (R10850, EC 2.4.1.337). Catalysed by 1,2-diacylglycerol 3-alpha-glucosyltransferase/glucuronosyltransferase: RSPO_c01348.
- D-Glyceraldehyde <=> D-Glycerate. D-Glyceraldehyde + NAD+ + H2O <=> D-Glycerate + NADH + H+ (R01752, EC 1.2.1.3). Catalysed by aldehyde dehydrogenase (NAD+): gabD (RSPO_c01105), betB (RSPO_m01321), betB (RSPO_c01897).
- D-Glycerate => 2-Phospho-D-glycerate. D-Glycerate + ATP <=> 2-Phospho-D-glycerate + ADP (R08572, EC 2.7.1.165). Catalysed by glycerate 2-kinase: ttuD (RSPO_c00176), ttuD1 (RSPO_m00570), RSPO_c02907.
- Acyl-[acyl-carrier protein] => Acyl phosphate. Acyl-[acyl-carrier protein] + Orthophosphate <=> Acyl phosphate + Acyl-carrier protein (R12240, EC 2.3.1.274). Catalysed by phosphate acyltransferase: plsX (RSPO_c02317).
